Transport, extracellular in Streptococcus mutans TCI 256
Subsystem of AGORA2 Streptococcus mutans TCI 256, a genome-scale metabolic model of Streptococcus mutans TCI 256, version 2.01. It holds 146 reactions and 95 genes.

1. 4-aminobenzoic acid transport via proton symport
   4-Aminobenzoate [extracellular space] + proton [extracellular space] → 4-Aminobenzoate [cytosol] + proton [cytosol]

2. Acetaldehyde Reversible Transport
   Acetaldehyde [extracellular space] ⇌ Acetaldehyde [cytosol]
   MetaNetX MNXR95212

3. N-acetylglucosamine transport via proton symport irreversible
   N-acetyl-D-glucosamine [extracellular space] + proton [extracellular space] → N-acetyl-D-glucosamine [cytosol] + proton [cytosol]

4. N-Acetyl-D-glucosamine transport via PEP:Pyr PTS, EC 2.7.1.69
   N-acetyl-D-glucosamine [extracellular space] + Phosphoenolpyruvate [cytosol] → N-acetyl-D-glucosamine 6-phosphate(2-) [cytosol] + Pyruvate [cytosol]
   Genes: unknown genes and KAU_RS0103060
   MetaNetX MNXR81468

5. R acetoin diffusion
   (R)-Acetoin [extracellular space] ⇌ (R)-Acetoin [cytosol]

6. acetate transporter
   Acetate [extracellular space] ⇌ Acetate [cytosol]

7. adenine transport in via proton symport
   Adenine [extracellular space] + proton [extracellular space] → Adenine [cytosol] + proton [cytosol]

8. L-alanyl-L-aspartate transport via ABC system
   L-alanyl-L-aspartate [extracellular space] + ATP [cytosol] + Water [cytosol] → ADP [cytosol] + L-alanyl-L-aspartate [cytosol] + proton [cytosol] + hydrogenphosphate [cytosol]
   Genes: KAU_RS0101105 or KAU_RS0101095 or KAU_RS0101100 or KAU_RS0101085
   MetaNetX MNXR66728

9. L-alanyl-L-glutamine transport via ABC system
   L-alanyl-L-glutamine [extracellular space] + ATP [cytosol] + Water [cytosol] → ADP [cytosol] + L-alanyl-L-glutamine [cytosol] + proton [cytosol] + hydrogenphosphate [cytosol]
   Genes: KAU_RS0101105 or KAU_RS0101095 or KAU_RS0101100 or KAU_RS0101085
   MetaNetX MNXR66733

10. L-alanyl-L-glutamate transport via ABC system
   L-alanyl-L-glutamate [extracellular space] + ATP [cytosol] + Water [cytosol] → ADP [cytosol] + L-alanyl-L-glutamate [cytosol] + proton [cytosol] + hydrogenphosphate [cytosol]
   Genes: KAU_RS0101105 or KAU_RS0101095 or KAU_RS0101100 or KAU_RS0101085
   MetaNetX MNXR27782

11. L-alanylglycine transport via ABC system
   L-alanylglycine [extracellular space] + ATP [cytosol] + Water [cytosol] → ADP [cytosol] + L-alanylglycine [cytosol] + proton [cytosol] + hydrogenphosphate [cytosol]
   Genes: KAU_RS0101105 or KAU_RS0101095 or KAU_RS0101100 or KAU_RS0101085
   MetaNetX MNXR66734

12. L-alanyl-L-histidine transport via ABC system
   L-alanyl-L-histidine [extracellular space] + ATP [cytosol] + Water [cytosol] → ADP [cytosol] + L-alanyl-L-histidine [cytosol] + proton [cytosol] + hydrogenphosphate [cytosol]
   Genes: KAU_RS0101105 or KAU_RS0101095 or KAU_RS0101100 or KAU_RS0101085
   MetaNetX MNXR66735

13. L-alanyl-L-leucine transport via ABC system
   L-alanyl-L-leucine [extracellular space] + ATP [cytosol] + Water [cytosol] → ADP [cytosol] + L-alanyl-L-leucine [cytosol] + proton [cytosol] + hydrogenphosphate [cytosol]
   Genes: KAU_RS0101105 or KAU_RS0101095 or KAU_RS0101100 or KAU_RS0101085
   MetaNetX MNXR66736

14. L-alanyl-L-threonine transport via ABC system
   L-alanyl-L-threonine [extracellular space] + ATP [cytosol] + Water [cytosol] → ADP [cytosol] + L-alanyl-L-threonine [cytosol] + proton [cytosol] + hydrogenphosphate [cytosol]
   Genes: KAU_RS0101105 or KAU_RS0101095 or KAU_RS0101100 or KAU_RS0101085
   MetaNetX MNXR79909

15. L-Alanine Reversible Transport via Proton Symport
   L-alanine [extracellular space] + proton [extracellular space] ⇌ L-alanine [cytosol] + proton [cytosol]
   MetaNetX MNXR95704

16. arbutin transport via PEP:Pyr PTS
   Arbutin [extracellular space] + Phosphoenolpyruvate [cytosol] → Arbutin 6-phosphate [cytosol] + Pyruvate [cytosol]
   Genes: KAU_RS0103060 and KAU_RS0104390 and KAU_RS0104390 and unknown gene and KAU_RS0104390
   MetaNetX MNXR27756

17. L-arabinose transport via ABC system, EC 3.6.3.17
   L-arabinose [extracellular space] + ATP [cytosol] + Water [cytosol] → ADP [cytosol] + L-arabinose [cytosol] + proton [cytosol] + hydrogenphosphate [cytosol]
   Genes: (KAU_RS0103990 and KAU_RS0103985 and KAU_RS0103980) or (KAU_RS0104000 or KAU_RS0107040)
   MetaNetX MNXR774

18. L-arganine reversible transport via proton symport
   L-arginine [extracellular space] + proton [extracellular space] ⇌ L-arginine [cytosol] + proton [cytosol]

19. arsenobetaine transport in via ABC system
   Arsenobetaine [extracellular space] + ATP [cytosol] + Water [cytosol] → ADP [cytosol] + Arsenobetaine [cytosol] + proton [cytosol] + hydrogenphosphate [cytosol]
   Genes: KAU_RS0104820 and KAU_RS0104815 and KAU_RS0104815
   MetaNetX MNXR79898

20. L-aspartate reversible transport via proton symport
   L-aspartate [extracellular space] + proton [extracellular space] ⇌ L-aspartate [cytosol] + proton [cytosol]
   MetaNetX MNXR873

21. Biotin transport via ABC system
   ATP [cytosol] + Biotin [extracellular space] + Water [cytosol] → ADP [cytosol] + Biotin [cytosol] + proton [cytosol] + hydrogenphosphate [cytosol]
   Genes: KAU_RS0108115
   MetaNetX MNXR27598

22. butanesulfonate transport via ABC system
   ATP [cytosol] + butanesulfonate [extracellular space] + Water [cytosol] → ADP [cytosol] + butanesulfonate [cytosol] + proton [cytosol] + hydrogenphosphate [cytosol]
   Genes: KAU_RS0102955 and unknown genes
   MetaNetX MNXR55116

23. Benzamide transport via proton symport
   Benzamide [extracellular space] + proton [extracellular space] ⇌ Benzamide [cytosol] + proton [cytosol]

24. beta-glucuronidase reaction product export Benzoate
   benzoate [cytosol] → benzoate [extracellular space]

25. Calcium transport via proton antiport, irreversible
   calcium(2+) [extracellular space] + proton [cytosol] → calcium(2+) [cytosol] + proton [extracellular space]
   MetaNetX MNXR1036

26. cadmium transport out via ABC system, EC 3.6.3.3, 3.6.3.46
   ATP [cytosol] + Cadmium [cytosol] + Water [cytosol] → ADP [cytosol] + Cadmium [extracellular space] + proton [cytosol] + hydrogenphosphate [cytosol]
   Genes: KAU_RS0109135
   MetaNetX MNXR19981

27. cellobiose transport via PEPPyr PTS
   cellobiose [extracellular space] + Phosphoenolpyruvate [cytosol] → 6-Phospho-beta-D-glucosyl-(1,4)-D-glucose [cytosol] + Pyruvate [cytosol]
   Genes: (KAU_RS0107130 and KAU_RS0107140) or KAU_RS0107150
   MetaNetX MNXR66727

28. L-cysteinylglycine transport via ABC system
   ATP [cytosol] + L-cysteinylglycine [extracellular space] + Water [cytosol] → ADP [cytosol] + L-cysteinylglycine [cytosol] + proton [cytosol] + hydrogenphosphate [cytosol]
   Genes: KAU_RS0101105 or KAU_RS0101095 or KAU_RS0101100 or KAU_RS0101085
   MetaNetX MNXR1130

29. choline transport via ABC system
   ATP [cytosol] + Choline [extracellular space] + Water [cytosol] → ADP [cytosol] + Choline [cytosol] + proton [cytosol] + hydrogenphosphate [cytosol]
   Genes: KAU_RS0109425 and KAU_RS0109410 and KAU_RS0109420 and KAU_RS0109415
   MetaNetX MNXR1145

30. Choline ABC transport
   ATP [cytosol] + Choline sulfate [extracellular space] + Water [cytosol] → ADP [cytosol] + Choline sulfate [cytosol] + proton [cytosol] + hydrogenphosphate [cytosol]
   Genes: KAU_RS0109410 and KAU_RS0109425 and KAU_RS0109415 and KAU_RS0109420
   MetaNetX MNXR1157

31. citrate transport in via proton symport
   Citrate [extracellular space] + proton [extracellular space] → Citrate [cytosol] + proton [cytosol]
   Genes: I6L88_RS04290 [WP_002263232.1]

32. CO2 Transporter via Diffusion
   Carbon dioxide [extracellular space] ⇌ Carbon dioxide [cytosol]
   MetaNetX MNXR96810

33. cobalt transport in/out via permease (no H+)
   Co2+ [cytosol] ⇌ Co2+ [extracellular space]
   Genes: KAU_RS0108245
   MetaNetX MNXR82021

34. L-carnitine transport via ABC system
   ATP [cytosol] + L-Carnitine [extracellular space] + Water [cytosol] → ADP [cytosol] + L-Carnitine [cytosol] + proton [cytosol] + hydrogenphosphate [cytosol]
   Genes: KAU_RS0109410 and KAU_RS0109425 and KAU_RS0109415 and KAU_RS0109420
   MetaNetX MNXR93923

35. Crotono-betaine ABC transport
   ATP [cytosol] + crotonobetaine [extracellular space] + Water [cytosol] → ADP [cytosol] + crotonobetaine [cytosol] + proton [cytosol] + hydrogenphosphate [cytosol]
   Genes: KAU_RS0104820 and KAU_RS0104815 and KAU_RS0104815
   MetaNetX MNXR1315

36. L-cysteine transport via ABC system, EC 3.6.3.21
   ATP [cytosol] + L-cysteine [extracellular space] + Water [cytosol] → ADP [cytosol] + L-cysteine [cytosol] + proton [cytosol] + hydrogenphosphate [cytosol]
   Genes: KAU_RS0108575 or KAU_RS0102045
   MetaNetX MNXR1366

37. diacetyl transport out via proton antiport
   Diacetyl [cytosol] + proton [extracellular space] → Diacetyl [extracellular space] + proton [cytosol]

38. Gemcitabine (2,2-difluorodeoxycytidine) Purine nucleoside ABC transporter
   ATP [cytosol] + Gemcitabine [extracellular space] + Water [cytosol] → ADP [cytosol] + Gemcitabine [cytosol] + proton [cytosol] + hydrogenphosphate [cytosol]
   Genes: 1074175.3.962_25.peg or 1074175.3.963_24.peg or 1074175.3.964_23.peg or 1074175.3.965_22.peg

39. 2,2-Difluorodeoxyuridine export
   2,2-Difluorodeoxyuridine [cytosol] → 2,2-Difluorodeoxyuridine [extracellular space]
   Genes: 1074175.3.962_25.peg or 1074175.3.963_24.peg or 1074175.3.964_23.peg or 1074175.3.965_22.peg

40. ethanesulfonate transport via ABC system
   ATP [cytosol] + ethanesulfonate [extracellular space] + Water [cytosol] → ADP [cytosol] + ethanesulfonate [cytosol] + proton [cytosol] + hydrogenphosphate [cytosol]
   Genes: KAU_RS0102955 and unknown genes
   MetaNetX MNXR68817

41. ethanol reversible transport via proton symport
   Ethanol [extracellular space] + proton [extracellular space] ⇌ Ethanol [cytosol] + proton [cytosol]

42. iron (II) transport via ABC system
   ATP [cytosol] + Fe2+ [extracellular space] + Water [cytosol] → ADP [cytosol] + Fe2+ [cytosol] + proton [cytosol] + hydrogenphosphate [cytosol]
   Genes: KAU_RS0102570
   MetaNetX MNXR2211

43. iron (III) transport via ABC system, EC 3.6.3.30
   ATP [cytosol] + Fe3+ [extracellular space] + Water [cytosol] → ADP [cytosol] + Fe3+ [cytosol] + proton [cytosol] + hydrogenphosphate [cytosol]
   MetaNetX MNXR2227

44. Ferrichrome transport via ABC module
   ATP [cytosol] + Ferrichrome [extracellular space] + Water [cytosol] → ADP [cytosol] + Ferrichrome [cytosol] + proton [cytosol] + hydrogenphosphate [cytosol]
   Genes: KAU_RS0104470 and unknown genes
   MetaNetX MNXR2233

45. iron (III) dicitrate transport via ABC system
   ATP [cytosol] + 2 Citrate [extracellular space] + Fe3+ [extracellular space] + Water [cytosol] → ADP [cytosol] + 2 Citrate [cytosol] + Fe3+ [cytosol] + proton [cytosol] + hydrogenphosphate [cytosol]
   Genes: KAU_RS0104465
   MetaNetX MNXR2236

46. Folate transport via ECF transporter
   ATP [cytosol] + Folate [extracellular space] + Water [cytosol] → ADP [cytosol] + Folate [cytosol] + proton [cytosol] + hydrogenphosphate [cytosol]

47. formate transport via diffusion
   Formate [extracellular space] ⇌ Formate [cytosol]

48. D-fructose transport via PEP:Pyr PTS
   D-Fructose [extracellular space] + Phosphoenolpyruvate [cytosol] → D-Fructose 1-phosphate [cytosol] + Pyruvate [cytosol]
   Genes: KAU_RS0103060 and KAU_RS0103950 and KAU_RS0103950 and unknown gene and KAU_RS0103950
   MetaNetX MNXR82881

49. Transport of D-Fructose via Uniport
   D-Fructose [extracellular space] ⇌ D-Fructose [cytosol]
   MetaNetX MNXR99663

50. Galactitol transport via PEP:Pyr PTS
   galactitol [extracellular space] + Phosphoenolpyruvate [cytosol] → Galactitol 1-phosphate [cytosol] + Pyruvate [cytosol]
   Genes: unknown gene and KAU_RS0103060 and unknown genes
   MetaNetX MNXR2532

51. D-galactose transport via ABC system, EC 3.6.3.17
   ATP [cytosol] + D-Galactose [extracellular space] + Water [cytosol] → ADP [cytosol] + D-Galactose [cytosol] + proton [cytosol] + hydrogenphosphate [cytosol]
   MetaNetX MNXR50923

52. D-glucosamine transport via PEP:Pyr PTS
   D-Glucosamine [extracellular space] + Phosphoenolpyruvate [cytosol] → D-Glucosamine 6-phosphate [cytosol] + Pyruvate [cytosol]
   Genes: unknown gene and KAU_RS0103060
   MetaNetX MNXR2545

53. gbbtn[c] ABC transport
   ATP [cytosol] + gamma-butyrobetaine [extracellular space] + Water [cytosol] → ADP [cytosol] + gamma-butyrobetaine [cytosol] + proton [cytosol] + hydrogenphosphate [cytosol]
   Genes: KAU_RS0104815 and KAU_RS0104820 and KAU_RS0104815
   MetaNetX MNXR93926

54. D-glucose transport via ABC system, EC 3.6.3.17
   ATP [cytosol] + D-glucose [extracellular space] + Water [cytosol] → ADP [cytosol] + D-glucose [cytosol] + proton [cytosol] + hydrogenphosphate [cytosol]
   Genes: (KAU_RS0103985 and KAU_RS0103980 and KAU_RS0103990) or (KAU_RS0107040 or KAU_RS0104000)
   MetaNetX MNXR93922

55. D-glucose transport via PEP:Pyr PTS
   D-glucose [extracellular space] + Phosphoenolpyruvate [cytosol] → D-Glucose 6-phosphate [cytosol] + Pyruvate [cytosol]
   Genes: unknown genes and KAU_RS0103060 and unknown genes or (KAU_RS0109080 and KAU_RS0109080)
   MetaNetX MNXR93928

56. L-glutamine transport via ABC system, EC 3.6.3.21
   ATP [cytosol] + L-glutamine [extracellular space] + Water [cytosol] → ADP [cytosol] + L-glutamine [cytosol] + proton [cytosol] + hydrogenphosphate [cytosol]
   Genes: KAU_RS0103640 and (KAU_RS0104190 or KAU_RS0104195 or KAU_RS0103640) and (KAU_RS0102560 or KAU_RS0103635)
   MetaNetX MNXR2704

57. L-glutamate transport via proton symport, reversible
   L-glutamate [extracellular space] + proton [extracellular space] ⇌ L-glutamate [cytosol] + proton [cytosol]
   MetaNetX MNXR31615

58. Glycyl-L-asparagine transport via ABC system
   ATP [cytosol] + Glycyl-L-asparagine [extracellular space] + Water [cytosol] → ADP [cytosol] + Glycyl-L-asparagine [cytosol] + proton [cytosol] + hydrogenphosphate [cytosol]
   Genes: KAU_RS0101105 or KAU_RS0101095 or KAU_RS0101100 or KAU_RS0101085
   MetaNetX MNXR66738

59. Glycyl-L-aspartate transport via ABC system
   ATP [cytosol] + Glycyl-L-aspartate [extracellular space] + Water [cytosol] → ADP [cytosol] + Glycyl-L-aspartate [cytosol] + proton [cytosol] + hydrogenphosphate [cytosol]
   Genes: KAU_RS0101105 or KAU_RS0101095 or KAU_RS0101100 or KAU_RS0101085
   MetaNetX MNXR66732

60. Glycine betaine transport via ABC system
   ATP [cytosol] + glycine betaine [extracellular space] + Water [cytosol] → ADP [cytosol] + glycine betaine [cytosol] + proton [cytosol] + hydrogenphosphate [cytosol]
   Genes: (KAU_RS0104815 and KAU_RS0104820 and KAU_RS0104815) or KAU_RS0104985 or KAU_RS0104980 or KAU_RS0104820
   MetaNetX MNXR2744

61. Gly-Cys ABC transporter
   ATP [cytosol] + Gly-Cys [extracellular space] + Water [cytosol] → ADP [cytosol] + Gly-Cys [cytosol] + proton [cytosol] + hydrogenphosphate [cytosol]
   Genes: KAU_RS0101105 or KAU_RS0101095 or KAU_RS0101100 or KAU_RS0101085
   MetaNetX MNXR29608

62. Glycyl-L-glutamine transport via ABC system
   ATP [cytosol] + Glycyl-L-glutamine [extracellular space] + Water [cytosol] → ADP [cytosol] + Glycyl-L-glutamine [cytosol] + proton [cytosol] + hydrogenphosphate [cytosol]
   Genes: KAU_RS0101105 or KAU_RS0101095 or KAU_RS0101100 or KAU_RS0101085
   MetaNetX MNXR66739

63. Glycyl-L-glutamate transport via ABC system
   ATP [cytosol] + Glycyl-L-glutamate [extracellular space] + Water [cytosol] → ADP [cytosol] + Glycyl-L-glutamate [cytosol] + proton [cytosol] + hydrogenphosphate [cytosol]
   Genes: KAU_RS0101105 or KAU_RS0101095 or KAU_RS0101100 or KAU_RS0101085
   MetaNetX MNXR66729

64. Transport of Glycylleucine by the Apical Pept1 Amino Acid Transporters
   Glycylleucine [extracellular space] + proton [extracellular space] → Glycylleucine [cytosol] + proton [cytosol]
   Genes: KAU_RS0101105 or KAU_RS0101095 or KAU_RS0101100 or KAU_RS0101085
   MetaNetX MNXR100350

65. Glycyl-L-methionine transport via ABC system
   ATP [cytosol] + Glycyl-L-methionine [extracellular space] + Water [cytosol] → ADP [cytosol] + Glycyl-L-methionine [cytosol] + proton [cytosol] + hydrogenphosphate [cytosol]
   Genes: KAU_RS0101105 or KAU_RS0101095 or KAU_RS0101100 or KAU_RS0101085
   MetaNetX MNXR66730

66. Glycyl-L-phenylalanine transport via ABC system
   ATP [cytosol] + Glycylphenylalanine [extracellular space] + Water [cytosol] → ADP [cytosol] + Glycylphenylalanine [cytosol] + proton [cytosol] + hydrogenphosphate [cytosol]
   Genes: KAU_RS0101105 or KAU_RS0101095 or KAU_RS0101100 or KAU_RS0101085
   MetaNetX MNXR29610

67. Glycyl-L-proline transport via ABC system
   ATP [cytosol] + Glycylproline [extracellular space] + Water [cytosol] → ADP [cytosol] + Glycylproline [cytosol] + proton [cytosol] + hydrogenphosphate [cytosol]
   Genes: KAU_RS0101105 or KAU_RS0101095 or KAU_RS0101100 or KAU_RS0101085
   MetaNetX MNXR27780

68. Glycyl-L-tyrosine transport via ABC system
   ATP [cytosol] + Glycyl-L-tyrosine [extracellular space] + Water [cytosol] → ADP [cytosol] + Glycyl-L-tyrosine [cytosol] + proton [cytosol] + hydrogenphosphate [cytosol]
   Genes: KAU_RS0101105 or KAU_RS0101095 or KAU_RS0101100 or KAU_RS0101085
   MetaNetX MNXR29611

69. guanine transport in via proton symport
   Guanine [extracellular space] + proton [extracellular space] → Guanine [cytosol] + proton [cytosol]

70. H2O Transport via Diffusion
   Water [extracellular space] ⇌ Water [cytosol]
   MetaNetX MNXR98641

71. Heme transport via ABC system, EC 3.6.3.41
   ATP [cytosol] + Water [cytosol] + Protoheme [extracellular space] → ADP [cytosol] + proton [cytosol] + Protoheme [cytosol] + hydrogenphosphate [cytosol]
   MetaNetX MNXR76153

72. hexanesulfonate transport via ABC system
   ATP [cytosol] + Water [cytosol] + hexanesulfonate [extracellular space] → ADP [cytosol] + proton [cytosol] + hexanesulfonate [cytosol] + hydrogenphosphate [cytosol]
   Genes: unknown genes and KAU_RS0102955
   MetaNetX MNXR79916

73. Mercury (Hg+2) ABC transporter
   ATP [cytosol] + Water [cytosol] + Hg2+ [cytosol] → ADP [cytosol] + proton [cytosol] + Hg2+ [extracellular space] + hydrogenphosphate [cytosol]
   Genes: KAU_RS0109135
   MetaNetX MNXR2956

74. L-histidine reversible transport via proton symport
   proton [extracellular space] + L-histidine [extracellular space] ⇌ proton [cytosol] + L-histidine [cytosol]
   MetaNetX MNXR2972

75. L-isoleucine transport via ABC system
   ATP [cytosol] + Water [cytosol] + L-isoleucine [extracellular space] → ADP [cytosol] + proton [cytosol] + L-isoleucine [cytosol] + hydrogenphosphate [cytosol]
   Genes: KAU_RS0107465 or KAU_RS0107475 or KAU_RS0107470 or KAU_RS0107480
   MetaNetX MNXR3094

76. Inulin import through ABC transport system
   ATP [cytosol] + Water [cytosol] + Chicory inulin [extracellular space] → ADP [cytosol] + proton [cytosol] + Chicory inulin [cytosol] + hydrogenphosphate [cytosol]

77. isethionate transport via ABC system
   ATP [cytosol] + Water [cytosol] + Isethionic acid [extracellular space] → ADP [cytosol] + proton [cytosol] + Isethionic acid [cytosol] + hydrogenphosphate [cytosol]
   Genes: KAU_RS0102955 and unknown genes
   MetaNetX MNXR3136

78. Lactose transport via PEP:Pyr PTS, EC 2.8.3.1
   Lactose [extracellular space] + Phosphoenolpyruvate [cytosol] → Lactose 6-phosphate [cytosol] + Pyruvate [cytosol]
   Genes: KAU_RS0106680 or KAU_RS0106685 or KAU_RS0106680
   MetaNetX MNXR3198

79. L-cysteate transport via ABC system
   L-cysteate(1-) [extracellular space] + ATP [cytosol] + Water [cytosol] → L-cysteate(1-) [cytosol] + ADP [cytosol] + proton [cytosol] + hydrogenphosphate [cytosol]
   Genes: unknown genes and KAU_RS0102955
   MetaNetX MNXR27800

80. L-leucine transport via ABC system
   ATP [cytosol] + Water [cytosol] + L-leucine [extracellular space] → ADP [cytosol] + proton [cytosol] + L-leucine [cytosol] + hydrogenphosphate [cytosol]
   Genes: KAU_RS0107465 or KAU_RS0107475 or KAU_RS0107470 or KAU_RS0107480 or KAU_RS0107485
   MetaNetX MNXR3222

81. L-lysine reversible transport via proton symport
   proton [extracellular space] + L-lysine [extracellular space] ⇌ proton [cytosol] + L-lysine [cytosol]
   MetaNetX MNXR3355

82. L-Lactate Reversible Transport via Proton Symport
   proton [extracellular space] + L-lactate [extracellular space] ⇌ proton [cytosol] + L-lactate [cytosol]
   MetaNetX MNXR101277

83. maltohexaose transport via ABC system
   ATP [cytosol] + Water [cytosol] + Maltohexaose [extracellular space] → ADP [cytosol] + proton [cytosol] + Maltohexaose [cytosol] + hydrogenphosphate [cytosol]
   Genes: KAU_RS0107030 or KAU_RS0107035 or KAU_RS0107025
   MetaNetX MNXR55687

84. Maltotriose transport via ABC system, EC 3.6.3
   ATP [cytosol] + Water [cytosol] + maltotriose [extracellular space] → ADP [cytosol] + proton [cytosol] + maltotriose [cytosol] + hydrogenphosphate [cytosol]
   Genes: KAU_RS0107030 and unknown gene and KAU_RS0107035 and KAU_RS0107025
   MetaNetX MNXR55689

85. maltose transport via ABC system, EC 3.6.3.19
   ATP [cytosol] + Water [cytosol] + Maltose [extracellular space] → ADP [cytosol] + proton [cytosol] + Maltose [cytosol] + hydrogenphosphate [cytosol]
   Genes: (KAU_RS0103990 and KAU_RS0103980 and KAU_RS0103985) or (KAU_RS0107040 or KAU_RS0104000) or (KAU_RS0107030 and KAU_RS0107035 and KAU_RS0107025)
   MetaNetX MNXR3403

86. maltose transport via PEP:Pyr PTS
   Maltose [extracellular space] + Phosphoenolpyruvate [cytosol] → Maltose 6-phosphate [cytosol] + Pyruvate [cytosol]
   Genes: KAU_RS0109080 and KAU_RS0109080 and KAU_RS0103060 and unknown gene
   MetaNetX MNXR3404

87. mannotriose transport via ABC transporter
   ATP [cytosol] + Water [cytosol] + mannotriose (beta-1,4) [extracellular space] → ADP [cytosol] + proton [cytosol] + mannotriose (beta-1,4) [cytosol] + hydrogenphosphate [cytosol]

88. mannose transport via ABC transporter
   ATP [cytosol] + Water [cytosol] + D-Mannose [extracellular space] → ADP [cytosol] + proton [cytosol] + D-Mannose [cytosol] + hydrogenphosphate [cytosol]

89. D-mannose transport via PEP:Pyr PTS
   D-Mannose [extracellular space] + Phosphoenolpyruvate [cytosol] → D-Mannose 6-phosphate [cytosol] + Pyruvate [cytosol]
   Genes: KAU_RS0108355 or (KAU_RS0108350 and KAU_RS0108345 and KAU_RS0103060 and (KAU_RS0108345 or KAU_RS0100460) and unknown gene)
   MetaNetX MNXR3429

90. melibiose transport via ABC system (import)
   ATP [cytosol] + Water [cytosol] + Melibiose [extracellular space] → ADP [cytosol] + proton [cytosol] + Melibiose [cytosol] + hydrogenphosphate [cytosol]

91. L-methionyl-L-alanine transport via ABC system
   ATP [cytosol] + Water [cytosol] + L-methionyl-L-alanine [extracellular space] → ADP [cytosol] + proton [cytosol] + L-methionyl-L-alanine [cytosol] + hydrogenphosphate [cytosol]
   Genes: KAU_RS0101105 or KAU_RS0101095 or KAU_RS0101100 or KAU_RS0101085
   MetaNetX MNXR79907

92. D-methionine transport via ABC system
   ATP [cytosol] + Water [cytosol] + D-Methionine [extracellular space] → ADP [cytosol] + proton [cytosol] + D-Methionine [cytosol] + hydrogenphosphate [cytosol]
   Genes: KAU_RS0108555 and KAU_RS0108570 and unknown gene
   MetaNetX MNXR3489

93. L-methionine S-oxide transport via ABC system
   ATP [cytosol] + Water [cytosol] + L-Methionine Sulfoxide [extracellular space] → ADP [cytosol] + proton [cytosol] + L-Methionine Sulfoxide [cytosol] + hydrogenphosphate [cytosol]
   Genes: KAU_RS0108570 and unknown gene and KAU_RS0108555
   MetaNetX MNXR3496

94. L-methionine R-oxide transport via ABC system
   ATP [cytosol] + Water [cytosol] + L-methionine-R-sulfoxide [extracellular space] → ADP [cytosol] + proton [cytosol] + L-methionine-R-sulfoxide [cytosol] + hydrogenphosphate [cytosol]
   Genes: unknown gene and KAU_RS0108570 and KAU_RS0108555
   MetaNetX MNXR27805

95. L-methionine transport via ABC system
   ATP [cytosol] + Water [cytosol] + L-methionine [extracellular space] → ADP [cytosol] + proton [cytosol] + L-methionine [cytosol] + hydrogenphosphate [cytosol]
   Genes: KAU_RS0108555 and unknown gene and KAU_RS0108570
   MetaNetX MNXR3503

96. Menaquinone secretion (menaquinone 7)
   Menaquinone 7 [extracellular space] → Menaquinone 7 [cytosol]
   MetaNetX MNXR80882

97. mannitol transport via PEP:Pyr PTS
   D-Mannitol [extracellular space] + Phosphoenolpyruvate [cytosol] → D-Mannitol 1-phosphate [cytosol] + Pyruvate [cytosol]
   Genes: KAU_RS0103060 and KAU_RS0105375 and KAU_RS0105365 and KAU_RS0105375 and unknown gene
   MetaNetX MNXR38088

98. manganese transport via ABC system, EC 3.6.3.35
   ATP [cytosol] + Water [cytosol] + Mn2+ [extracellular space] → ADP [cytosol] + proton [cytosol] + Mn2+ [cytosol] + hydrogenphosphate [cytosol]
   Genes: KAU_RS0100830 and KAU_RS0100835 and unknown gene and KAU_RS0100825
   MetaNetX MNXR19986

99. manganese transport in via proton symport
   proton [extracellular space] + Mn2+ [extracellular space] → proton [cytosol] + Mn2+ [cytosol]
   Genes: KAU_RS0103475
   MetaNetX MNXR69476

100. MOPS transport via ABC system
   ATP [cytosol] + Water [cytosol] + 3-(n-Morpholino)Propanesulfonic Acid [extracellular space] → ADP [cytosol] + proton [cytosol] + 3-(n-Morpholino)Propanesulfonic Acid [cytosol] + hydrogenphosphate [cytosol]
   Genes: KAU_RS0102955 and unknown genes
   MetaNetX MNXR79918

101. methanesulfonate transport via ABC system (periplasm)
   ATP [cytosol] + Water [cytosol] + methanesulfonate [extracellular space] → ADP [cytosol] + proton [cytosol] + methanesulfonate [cytosol] + hydrogenphosphate [cytosol]
   Genes: KAU_RS0102955 and unknown genes
   MetaNetX MNXR3635

102. Nicotinamide transport by proton symport reversible
   proton [cytosol] + Nicotinamide [cytosol] ⇌ proton [extracellular space] + Nicotinamide [extracellular space]
   MetaNetX MNXR29121

103. Transport of Ammonium ion, EC 3.2.1.18
   Ammonium [extracellular space] ⇌ Ammonium [cytosol]
   MetaNetX MNXR82602

104. NMN permease
   NMN [extracellular space] → NMN [cytosol]
   Genes: KAU_RS0104245
   MetaNetX MNXR3830

105. O2 transport in via diffusion
   O2 [extracellular space] → O2 [cytosol]

106. Lead (Pb+2) ABC transporter
   ATP [cytosol] + Water [cytosol] + Lead [cytosol] → ADP [cytosol] + proton [cytosol] + Lead [extracellular space] + hydrogenphosphate [cytosol]
   Genes: KAU_RS0109135
   MetaNetX MNXR94339

107. L-phenylalanine reversible transport via proton symport
   proton [extracellular space] + L-phenylalanine [extracellular space] ⇌ proton [cytosol] + L-phenylalanine [cytosol]
   MetaNetX MNXR29122

108. phosphate transport via ABC system, EC 3.6.3.27
   ATP [cytosol] + Water [cytosol] + hydrogenphosphate [extracellular space] → ADP [cytosol] + proton [cytosol] + 2 hydrogenphosphate [cytosol]
   Genes: (KAU_RS0105165 or KAU_RS0105160) and KAU_RS0105170 and KAU_RS0105180 and KAU_RS0105175
   MetaNetX MNXR4293

109. Pantothenate transport via ECF transporter
   ATP [cytosol] + Water [cytosol] + (R)-Pantothenate [extracellular space] → ADP [cytosol] + proton [cytosol] + hydrogenphosphate [cytosol] + (R)-Pantothenate [cytosol]

110. L-proline transport via ABC system
   ATP [cytosol] + Water [cytosol] + L-proline [extracellular space] → ADP [cytosol] + proton [cytosol] + hydrogenphosphate [cytosol] + L-proline [cytosol]
   Genes: KAU_RS0104985 or KAU_RS0104980
   MetaNetX MNXR4453

111. Putrescine-ABC transport, EC 3.6.3.31
   ATP [cytosol] + Water [cytosol] + Putrescine [extracellular space] → ADP [cytosol] + proton [cytosol] + hydrogenphosphate [cytosol] + Putrescine [cytosol]
   Genes: unknown genes and KAU_RS0104380 and KAU_RS0104370 and KAU_RS0104365 and KAU_RS0104375
   MetaNetX MNXR29076

112. Pyridoxamine transport via ECF transporter
   ATP [cytosol] + Water [cytosol] + Pyridoxamine [extracellular space] → ADP [cytosol] + proton [cytosol] + hydrogenphosphate [cytosol] + Pyridoxamine [cytosol]

113. raffinose transport via ABC system (import)
   ATP [cytosol] + Water [cytosol] + Raffinose [extracellular space] → ADP [cytosol] + proton [cytosol] + hydrogenphosphate [cytosol] + Raffinose [cytosol]

114. riboflavin transport in via proton symport reversible
   proton [extracellular space] + Riboflavin [extracellular space] ⇌ proton [cytosol] + Riboflavin [cytosol]
   Genes: KAU_RS0107645
   MetaNetX MNXR4624

115. salicin transport via PEP:Pyr PTS
   Phosphoenolpyruvate [cytosol] + Salicin [extracellular space] → Pyruvate [cytosol] + Salicin 6-phosphate [cytosol]
   Genes: unknown gene and KAU_RS0104390 and KAU_RS0103060 and KAU_RS0104390 and KAU_RS0104390
   MetaNetX MNXR55898

116. D sorbitol transport via PEPPyr PTS
   Phosphoenolpyruvate [cytosol] + D-glucitol [extracellular space] → Pyruvate [cytosol] + D-Sorbitol 6-phosphate [cytosol]
   Genes: unknown gene and KAU_RS0101370 and KAU_RS0101365 and KAU_RS0101360 and KAU_RS0103060
   MetaNetX MNXR4785

117. D sorbitol transport in via proton symport
   proton [extracellular space] + D-glucitol [extracellular space] ⇌ proton [cytosol] + D-glucitol [cytosol]
   MetaNetX MNXR27818

118. L-serine reversible transport via proton symport
   proton [extracellular space] + L-serine [extracellular space] ⇌ proton [cytosol] + L-serine [cytosol]
   MetaNetX MNXR104352

119. sulfate transport in via proton symport
   proton [extracellular space] + sulfate [extracellular space] ⇌ proton [cytosol] + sulfate [cytosol]
   MetaNetX MNXR4870

120. spermidine transport via ABC system, EC 3.6.3.31
   ATP [cytosol] + Water [cytosol] + Spermidine [extracellular space] → ADP [cytosol] + proton [cytosol] + hydrogenphosphate [cytosol] + Spermidine [cytosol]
   Genes: unknown gene and KAU_RS0104370 and unknown gene and KAU_RS0104380 and unknown gene and KAU_RS0104375 and KAU_RS0104365
   MetaNetX MNXR29075

121. stachyose transport via ABC system (import)
   ATP [cytosol] + Water [cytosol] + Stachyose [extracellular space] → ADP [cytosol] + proton [cytosol] + hydrogenphosphate [cytosol] + Stachyose [cytosol]

122. Succinate transport via diffusion
   Succinate [cytosol] ⇌ Succinate [extracellular space]

123. sucrose transport via PEP:Pyr PTS, EC 2.7.1.69
   Phosphoenolpyruvate [cytosol] + Sucrose [extracellular space] → Pyruvate [cytosol] + Sucrose 6-phosphate [cytosol]
   Genes: KAU_RS0103060 and KAU_RS0108190 and unknown gene and KAU_RS0108190
   MetaNetX MNXR4963

124. sulfoacetate transport via ABC system
   ATP [cytosol] + Water [cytosol] + sulfoacetate [extracellular space] → ADP [cytosol] + proton [cytosol] + hydrogenphosphate [cytosol] + sulfoacetate [cytosol]
   Genes: KAU_RS0102955 and unknown genes
   MetaNetX MNXR4964

125. taurine transport via ABC system, EC 3.6.3.36
   ATP [cytosol] + Water [cytosol] + Taurine [extracellular space] → ADP [cytosol] + proton [cytosol] + hydrogenphosphate [cytosol] + Taurine [cytosol]
   Genes: KAU_RS0102955 and unknown genes
   MetaNetX MNXR4988

126. Thiamine Transport in via Proton Antiport
   proton [cytosol] + Thiamin [extracellular space] ⇌ proton [extracellular space] + Thiamin [cytosol]
   MetaNetX MNXR104829

127. L-threonine reversible transport via proton symport
   proton [extracellular space] + L-threonine [extracellular space] ⇌ proton [cytosol] + L-threonine [cytosol]
   MetaNetX MNXR5067

128. trehalose transport via PEP:Pyr PTS, EC 2.7.1.69
   Phosphoenolpyruvate [cytosol] + Trehalose [extracellular space] → Pyruvate [cytosol] + alpha,alpha-Trehalose 6-phosphate [cytosol]
   Genes: KAU_RS0103060 and KAU_RS0109045 and KAU_RS0109045 and unknown gene
   MetaNetX MNXR5126

129. L-tryptophan reversible transport via proton symport
   proton [extracellular space] + L-tryptophan [extracellular space] ⇌ proton [cytosol] + L-tryptophan [cytosol]
   MetaNetX MNXR5145

130. uracil transport in via proton symport reversible
   proton [extracellular space] + uracil [extracellular space] ⇌ proton [cytosol] + uracil [cytosol]
   Genes: I6L88_RS04970 [WP_002266247.1] or KAU_RS0103880
   MetaNetX MNXR5294

131. L-valine transport via ABC system
   ATP [cytosol] + Water [cytosol] + L-valine [extracellular space] → ADP [cytosol] + proton [cytosol] + hydrogenphosphate [cytosol] + L-valine [cytosol]
   Genes: KAU_RS0107465 or KAU_RS0107475 or KAU_RS0107470 or KAU_RS0107480
   MetaNetX MNXR5322

132. D-xylitol transport via ABC system
   ATP [cytosol] + Water [cytosol] + xylitol [extracellular space] → ADP [cytosol] + proton [cytosol] + hydrogenphosphate [cytosol] + xylitol [cytosol]

133. zinc transport via ABC system, EC 3.6.3.5
   ATP [cytosol] + Water [cytosol] + Zinc [extracellular space] → ADP [cytosol] + proton [cytosol] + hydrogenphosphate [cytosol] + Zinc [cytosol]
   Genes: KAU_RS0108810 and unknown gene and (KAU_RS0101940 or KAU_RS0108815)
   MetaNetX MNXR5385

134. Major Facilitator(MFS) TCDB:2.A.1.14.6
   Chloride [extracellular space] ⇌ Chloride [cytosol]
   Genes: KAU_RS0105825 or KAU_RS0105820
   MetaNetX MNXR1218

135. 7-Aminoclonazepam transport, reversible, hypothetical reaction
   7-Aminoclonazepam [extracellular space] ⇌ 7-Aminoclonazepam [cytosol]

136. 7-Amino Nitrozepam transport, reversible, hypothetical reaction
   7-Amino Nitrozepam [extracellular space] ⇌ 7-Amino Nitrozepam [cytosol]

137. Chloramphenicol transport, reversible, hypothetical reaction
   Chloramphenicol [extracellular space] ⇌ Chloramphenicol [cytosol]

138. Clonazepam transport, reversible, hypothetical reaction
   Clonazepam [extracellular space] ⇌ Clonazepam [cytosol]

139. Nitrosochloramphenicol transport, reversible, hypothetical reaction
   Nitrosochloramphenicol [extracellular space] ⇌ Nitrosochloramphenicol [cytosol]

140. Nitrazepam transport, reversible, hypothetical reaction
   Nitrazepam, Benzalin, Neozepam [extracellular space] ⇌ Nitrazepam, Benzalin, Neozepam [cytosol]

141. Copper transport via ABC system, EC 3.6.3.4
   ATP [cytosol] + Cu2+ [extracellular space] + Water [cytosol] → ADP [cytosol] + Cu2+ [cytosol] + proton [cytosol] + hydrogenphosphate [cytosol]
   Genes: KAU_RS0109135 or KAU_RS0101920 or WP_019319903.1
   MetaNetX MNXR19990

142. Copper export via ATPase, EC 3.6.3, 3.6.3.4
   ATP [cytosol] + Cu2+ [cytosol] + Water [cytosol] → ADP [cytosol] + Cu2+ [extracellular space] + proton [cytosol] + hydrogenphosphate [cytosol]
   Genes: KAU_RS0101920 or KAU_RS0109135 or WP_019319903.1
   MetaNetX MNXR19990

143. potassium transport via uniport reversible (facilitated diffusion)
   potassium [extracellular space] ⇌ potassium [cytosol]
   MetaNetX MNXR3189

144. potassium proton antiporter irreversible
   proton [extracellular space] + potassium [cytosol] → proton [cytosol] + potassium [extracellular space]
   Genes: KAU_RS0107675 or (KAU_RS0107000 or KAU_RS0107670 or KAU_RS0106995)

145. magnesium transport via ABC system, EC 3.6.3.2
   ATP [cytosol] + Water [cytosol] + magnesium [extracellular space] → ADP [cytosol] + proton [cytosol] + magnesium [cytosol] + hydrogenphosphate [cytosol]
   MetaNetX MNXR3513

146. magnesium transport in/out via permease (no H+)
   magnesium [cytosol] ⇌ magnesium [extracellular space]
   Genes: I6L88_RS00540 [WP_002262667.1] or KAU_RS0108245
   MetaNetX MNXR3516